One subsystem of SGB_006 (petemeng/metagenomics-best-practices), a genome-scale metabolic model of an organism or community that the file does not name: 6 reactions and 2 genes.

1. trans-4-Hydroxy-L-proline:NAD+ 5-oxidoreductase, EC 1.5.1.2
   NAD + trans-4-Hydroxy-L-proline => 2 H+ + NADH + 3-Hydroxy-L-1-pyrroline-5-carboxylate  (cytosol)
   Genes: SGB_006__k141_28838_6
   KEGG R03291; MetaNetX MNXR100698

2. trans-4-Hydroxy-L-proline:NADP+ 5-oxidoreductase, EC 1.5.1.2
   NADP + trans-4-Hydroxy-L-proline => 2 H+ + NADPH + 3-Hydroxy-L-1-pyrroline-5-carboxylate  (cytosol)
   Genes: SGB_006__k141_28838_6
   KEGG R03293; MetaNetX MNXR100699

3. L-glutamate 5-semialdehyde dehydratase (spontaneous)
   L-Glutamate5-semialdehyde => H2O + H+ + 1-Pyrroline-5-carboxylate  (cytosol)
   KEGG R03314; MetaNetX MNXR99897

4. L-Proline:NAD+ 5-oxidoreductase, EC 1.5.1.2
   2 H+ + NADH + 1-Pyrroline-5-carboxylate => NAD + L-Proline  (cytosol)
   Genes: SGB_006__k141_28838_6
   KEGG R01248; MetaNetX MNXR102303

5. proline oxidase, EC 1.5.5.2
   L-Proline + Ubiquinone-8 => H+ + 1-Pyrroline-5-carboxylate + Ubiquinol-8  (cytosol)
   Genes: SGB_006__k141_18916_3 or SGB_006__k141_28838_6

6. L-Proline:NADP+ 5-oxidoreductase, EC 1.5.1.2
   2 H+ + NADPH + 1-Pyrroline-5-carboxylate => NADP + L-Proline  (cytosol)
   Genes: SGB_006__k141_28838_6
   KEGG R01251; MetaNetX MNXR102302

Genes: SGB_006__k141_28838_6, SGB_006__k141_18916_3

Subsystem: L-arginine degradation VI (arginase 2 pathway)